Cardiolipin Biosynthesis CL(i-12:0/i-14:0/21:0/i-24:0) (SMP0501266)

Organism: Mus musculus
Category: Metabolite Pathway / Metabolic

Summary
Cardiolipin (CL) is an important component of the inner mitochondrial membrane where it constitutes about 20% of the total lipid composition. It is essential for the optimal function of numerous enzymes that are involved in mitochondrial energy metabolism (Wikipedia). Cardiolipin biosynthesis occurs mainly in the mitochondria, but there also exists an alternative synthesis route for CDP-diacylglycerol that takes place in the endoplasmic reticulum. This second route may supplement this pathway. All membrane-localized enzymes are coloured dark green in the image. First, dihydroxyacetone phosphate (or glycerone phosphate) from glycolysis is used by the cytosolic enzyme glycerol-3-phosphate dehydrogenase [NAD(+)] to synthesize sn-glycerol 3-phosphate. Second, the mitochondrial outer membrane enzyme glycerol-3-phosphate acyltransferase esterifies an acyl-group to the sn-1 position of sn-glycerol 3-phosphate to form 1-acyl-sn-glycerol 3-phosphate (lysophosphatidic acid or LPA). Third, the enzyme 1-acyl-sn-glycerol-3-phosphate acyltransferase converts LPA into phosphatidic acid (PA or 1,2-diacyl-sn-glycerol 3-phosphate) by esterifying an acyl-group to the sn-2 position of the glycerol backbone. PA is then transferred to the inner mitochondrial membrane to continue cardiolipin synthesis. Fourth, magnesium-dependent phosphatidate cytidylyltransferase catalyzes the conversion of PA into CDP-diacylglycerol. Fifth, CDP-diacylglycerol--glycerol-3-phosphate 3-phosphatidyltransferase synthesizes phosphatidylglycerophosphate (PGP). Sixth, phosphatidylglycerophosphatase and protein-tyrosine phosphatase dephosphorylates PGP to form phosphatidylglycerol (PG). Last, cardiolipin synthase catalyzes the synthesis of cardiolipin by transferring a phosphatidyl group from a second CDP-diacylglycerol to PG. It requires a divalent metal cation cofactor.

Reactions among these elements
1. Dihydroxyacetone phosphate + NADH => Glycerol 3-phosphate + NAD; catalysed by Glycerol-3-phosphate dehydrogenase [NAD(+)], cytoplasmic (Gpd1)
2. Isododecanoyl-CoA + Glycerol 3-phosphate => Coenzyme A + LysoPA(i-12:0/0:0); catalysed by Glycerol-3-phosphate acyltransferase
3. LysoPA(i-12:0/0:0) + Isotetradecanoyl-CoA => PA(i-12:0/i-14:0) + Coenzyme A; catalysed by 1-Acyl-sn-glycerol-3-phosphate acyltransferase epsilon
4. Cytidine triphosphate + PA(i-12:0/i-14:0) => Pyrophosphate + CDP-DG(i-12:0/i-14:0); catalysed by Phosphatidate cytidylyltransferase 2
5. CDP-DG(i-12:0/i-14:0) + Glycerol 3-phosphate => PGP(i-12:0/i-14:0) + Cytidine monophosphate; catalysed by CDP-diacylglycerol--glycerol-3-phosphate 3-phosphatidyltransferase, mitochondrial

Proteins
Glycerol-3-phosphate dehydrogenase [NAD(+)], cytoplasmic (Gpd1, P13707); 1-Acyl-sn-glycerol-3-phosphate acyltransferase epsilon (Agpat5, Q9D1E8); Phosphatidate cytidylyltransferase 2 (Cds2, Q99L43); CDP-diacylglycerol--glycerol-3-phosphate 3-phosphatidyltransferase, mitochondrial (Pgs1, Q8BHF7); Phosphatidylglycerophosphatase and protein-tyrosine phosphatase 1 (Ptpmt1, Q66GT5)

Metabolites
CDP-DG(i-12:0/i-14:0); Cytidine monophosphate; Cytidine triphosphate; Dihydroxyacetone phosphate; Glycerol 3-phosphate; Isododecanoyl-CoA; Isotetradecanoyl-CoA; LysoPA(i-12:0/0:0); NAD; NADH; PA(i-12:0/i-14:0); PG(16:0/16:0); PGP(i-12:0/i-14:0)

References
PMID 3027100, PMID 3755721, PMID 3015943, PMID 1721057, PMID 16682971, PMID 16141072